Vitamin B6 metabolism in Acinetobacter baumannii OIFC143
Subsystem of AGORA2 Acinetobacter baumannii OIFC143, a genome-scale metabolic model of Acinetobacter baumannii OIFC143, version 2.01. It holds 10 reactions and 8 genes.

reaction | equation | compartment | EC | gene rule | PMID
E4PD: Erythrose 4-phosphate dehydrogenase | D-Erythrose 4-phosphate + H2O + NAD+ ⇌ 4-Phospho-D-erythronate + 2 H+ + NADH | cytosol | 1.2.1.72 | 903893.3.638.peg | -
PERD: Erythronate 4-phosphate (4per) dehydrogenase | 4-Phospho-D-erythronate + NAD+ ⇌ H+ + NADH + 2-Oxo-3-hydroxy-4-phosphobutanoate | cytosol | 1.1.1.290 | 903893.3.2548_3.peg | -
OHPBAT: O-Phospho-4-hydroxy-L-threonine:2-oxoglutarate aminotransferase | L-glutamate + 2-Oxo-3-hydroxy-4-phosphobutanoate ⇌ 2-Oxoglutarate + O-Phospho-4-hydroxy-L-threonine | cytosol | 2.6.1.52 | 903893.3.2571.peg | -
4HTHRS: 4-Hydroxy-L-threonine synthase | H2O + O-Phospho-4-hydroxy-L-threonine → 4-Hydroxy-L-threonine + phosphate | cytosol | 4.2.3.1 | ACIN5143_RS23320 | -
PHTHRDH: NAD-dependent threonine 4-phosphate dehydrogenase | NAD+ + O-Phospho-4-hydroxy-L-threonine ⇌ 2-Amino-3-oxo-4-phosphonooxybutyrate + H+ + NADH | cytosol | 1.1.1.262 | 903893.3.2238_6.peg | -
PDX5PSYN: pyridoxine 5-phosphate synthase | 3-Amino-2-oxopropyl phosphate + 1-deoxy-D-xylulose 5-phosphate → 2 H2O + H+ + Pyridoxine 5-phosphate + phosphate | cytosol | 2.6.99.2 | 903893.3.2644.peg | -
PDX5PO: Pyridoxine 5-Phosphate Oxidase | O2 + Pyridoxine 5-phosphate → Hydrogen peroxide + Pyridoxal 5-phosphate | cytosol | 1.4.3.5 | 903893.3.1915.peg | -
PDX5PO2: pyridoxine 5-phosphate oxidase (anaerboic | NAD+ + Pyridoxine 5-phosphate → H+ + NADH + Pyridoxal 5-phosphate | cytosol | 1.4.3.5 | - | -
PLPS: Pyridoxine biosynthesis glutamine amidotransferase | Glyceraldehyde 3-phosphate + L-glutamine + D-ribulose 5-phosphate(2-) → L-glutamate + 3 H2O + H+ + phosphate + Pyridoxal 5-phosphate | cytosol | 2.4.2.- | - | -
PYAM5POr: Pyridoxamine 5-Phosphate Oxidase | H2O + O2 + Pyridoxamine 5-phosphate → Hydrogen peroxide + Ammonium + Pyridoxal 5-phosphate | cytosol | 1.4.3.5 | ACIN5143_RS14565 | -

Genes: ACIN5143_RS23320, 903893.3.638.peg, 903893.3.2571.peg, 903893.3.1915.peg, 903893.3.2644.peg, 903893.3.2548_3.peg, 903893.3.2238_6.peg, ACIN5143_RS14565